SRR9220099.asm1 (Gibbons-Lab/2021_microbiome_course_data): genome-scale metabolic model of an organism or community that the file does not name
File SRR9220099.asm1.xml.gz in the GitHub repository Gibbons-Lab/2021_microbiome_course_data.
Description: This model was built with CarveMe version 1.5.1

The model has 4012 reactions, 2205 metabolites and 1600 genes. Metabolites by compartment: cytosol 1275, periplasm 475, extracellular space 455.
The model file names no subsystems; reactions are grouped by the subsystem or pathway that their identifiers have in BiGG, VMH, KEGG or MetaCyc, so a group may be only a fragment of its pathway.

Subsystems (reactions, genes):
- Exchange and demand reactions: 451, 0
- Transport, Inner Membrane: 406, 335
- Transport, Outer Membrane Porin: 286, 13
- Transport: 223, 250
- Alternate Carbon Metabolism: 215, 253
- Cofactor and Prosthetic Group Biosynthesis: 165, 186
- Glycerophospholipid metabolism: 161, 29
- Nucleotide Salvage Pathway: 150, 126
- Fatty Acid Metabolism: 141, 19
- Inorganic Ion Transport and Metabolism: 116, 118
- PHAs Metabolism: 96, 4
- Transport, Outer Membrane: 89, 27
- Transport, extracellular: 64, 77
- Oxidative Phosphorylation: 60, 118
- Arginine and proline metabolism: 58, 53
- Membrane Lipid Metabolism: 57, 25
- Reactions with no subsystem: 55, 49
- Cell Envelope Biosynthesis: 53, 40
- Nucleotide Metabolism: 47, 19
- Amino Acid Metabolism: 44, 20
- Murein Recycling: 38, 46
- Glycolysis / Gluconeogenesis: 32, 60
- Methionine Metabolism: 32, 28
- Purine and Pyrimidine Biosynthesis: 31, 35
- Nitrogen metabolism: 27, 35
- Tyrosine, Tryptophan, and Phenylalanine Metabolism: 25, 37
- Transport, ABC system: 24, 29
- Valine, leucine, and isoleucine metabolism: 23, 32
- Cofactor and Prosthetic Group Metabolism: 22, 28
- Cysteine Metabolism: 20, 38
- Pyruvate metabolism: 20, 42
- Alternate Carbon and Nitrogen source, Amines and Polyamines Metabolism: 20, 13
- Citric Acid Cycle: 19, 43
- Transport, solvent extrusion: 19, 10
- Amino acids and related molecules: 18, 19
- Threonine and Lysine Metabolism: 18, 30
- Lysine metabolism: 17, 13
- Glycine and Serine Metabolism: 17, 30
- Folate Metabolism: 17, 22
- Carbohydrates and related molecules: 17, 14
- Murein Biosynthesis: 16, 20
- Butanoate metabolism: 15, 23
- Pentose phosphate pathway: 15, 27
- Alternate Carbon and Nitrogen source, Dipeptide Metabolism: 14, 2
- Starch and sucrose metabolism: 14, 14
- ATP-driven transport: 13, 17
- Histidine metabolism: 13, 14
- Valine, leucine and isoleucine degradation: 12, 18
- Energy Production and Conversion: 11, 9
- Purine metabolism: 11, 10
- Xenobiotic tolerance: 11, 4
- Aromatic Compounds Degradation, Toluene Pathway: 10, 1
- Carbohydrate Metabolism: 10, 8
- Lipids: 10, 12
- Alanine and Aspartate Metabolism: 10, 19
- Alternate Carbon and Nitrogen source, D Amino acids Metabolism: 9, 2
- 4 hydroxyphenylacetate catabolism: 9, 6
- Glutamate metabolism: 9, 20
- Fructose and mannose metabolism: 8, 13
- Methylglyoxal Metabolism: 8, 18
- Vitamins and Cofactor Biosynthesis: 8, 6
- Lipid Metabolism: 8, 7
- Phenylalanine, tyrosine and tryptophan biosynthesis: 8, 8
- Glycine, serine and threonine metabolism: 8, 15
- Aromatic Compound degradation: 8, 7
- Pyrimidine metabolism: 8, 7
- Phosphate and sulfur: 8, 3
- Anaplerotic Reactions: 8, 11
- Metabolite Repair: 8, 2
- Central Metabolism: 7, 12
- Lysine biosynthesis: 7, 5
- Fatty Acid Degradation: 7, 10
- Nucleotides: 7, 7
- Secondary transporters: 7, 10
- Energy Metabolism: 7, 15
- Fatty acid activation: 7, 7
- Iron uptake and metabolism: 7, 8
- Glyoxylate Metabolism: 6, 11
- Heavy Metal Tolerance: 6, 3
- Terpenoid backbone biosynthesis: 6, 4
- NAD Metabolism: 6, 6
- Polyprenyl Metabolism: 6, 4
- Nucleotides and nucleic acids: 5, 5
- Propanoate metabolism: 5, 4
- Redox Metabolism: 5, 9
- Tryptophan metabolism: 5, 9
- Alternate Carbon and Nitrogen source, Nucleotide Metabolism: 5, 2
- PEP-dependent transporter: 5, 12
- Galactose metabolism: 5, 4
- Membrane bioenergetics: 5, 16
- Glyoxylate and dicarboxylate metabolism: 5, 12
- Folate biosynthesis: 5, 5
- Pyrimidine catabolism: 5, 3
- Glycolysis: 4, 3
- Aromatic Acid Breakdown: 4, 7
- Selenoamino acid metabolism: 4, 6
- TCA cycle: 4, 7
- Sulfur metabolism: 4, 5
- Fatty acid synthesis: 4, 8
- Xylan Metabolism: 4, 1
- penicillin breakdown: 3, 4
- Riboflavin metabolism: 3, 8
- Phosphonate and phosphinate metabolism: 3, 1
- Purine metabolism (De novo): 3, 4
- Glycerolipid metabolism: 3, 10
- Vitamin B12 and protoheme metabolism: 3, 2
- Nicotinate and nicotinamide metabolism: 3, 2
- Cell Envelope Biosynthesis, Cellulose Metabolism: 3, 5
- Transport of unknown mechanism: 3, 1
- Lysine degradation: 3, 4
- One carbon pool by folate: 3, 5
- Oxidoreduction of electron transfer metabolites: 3, 5
- Alternate Carbon source: 3, 4
- Glutathione metabolism: 3, 4
- Respiratory chain: 3, 11
- Inorganic polyphosphates metabolism: 3, 2
- Channel-type facilitator: 3, 9
- Cell Wall/Membrane/Envelope Metabolism: 3, 3
- Phenylalanine metabolism: 3, 7
- Alternate Carbon: 2, 2
- Pantothenate and CoA biosynthesis: 2, 2
- Ubiquinone and other terpenoid-quinone biosynthesis: 2, 2
- Thiamine metabolism: 2, 2
- Coenzymes and prosthetic groups: 2, 2
- Stickland Reaction: 2, 2
- beta-Alanine metabolism: 2, 2
- Alternate Carbon and Nitrogen source, Ectoine Metabolism: 2, 2
- ROS Detoxification: 2, 4
- Glycerolipid Synthesis: 2, 2
- Other Amino Acid Metabolism: 2, 3
- Sulfite metabolism: 2, 4
- Phenylacetyl-CoA pathway: 2, 5
- Putative Transporters: 2, 2
- Glucan Metabolism: 2, 1
- Tyrosine metabolism: 2, 2
- Mannitol Metabolism: 2, 1
- Nitrite metabolism: 2, 2
- Biomass and maintenance functions: 2, 2
- Gluconeogenesis: 2, 4
- Vitamin B6 metabolism: 2, 3
- Aminosugar metabolism: 2, 4
- Alanine, aspartate and glutamate metabolism: 1, 2
- Aromatic Compounds Degradation, B Ketoadipate pathway: 1, 2
- Benzoate degradation: 1, 2
- Urea cycle and metabolism of amino groups: 1, 1
- Cofactor and Prosthetic Group Biosynthesis, Thiamine Metabolism: 1, 0
- PHB byosynthesis: 1, 1
- Aminosugars metabolism: 1, 1
- Amino acid metabolism: Valine, Leucine and Isoleucine biosynthesis: 1, 3
- Alternate Carbon, Butanediol Metabolism: 1, 2
- Vitamins & Cofactor Biosynthesis: 1, 0
- IMP Biosynthesis: 1, 2
- Ubiquinone Biosynthesis: 1, 1
- Cofactor and Prosthetic Group Biosynthesis, Pantothenate and CoA Biosynthesis: 1, 1
- Urea cycle/amino group metabolism: 1, 1
- ARG transport: 1, 1
- Carbon metabolism: 1, 2
- UTP/CTP de novo Synthesis: 1, 1
- Alternate Carbon, Ascorbate and Aldarate Metabolism: 1, 1
- Methionine Salvage: 1, 0
- Methane metabolism: 1, 10
- Photosynthesis: 1, 2
- Cholesterol metabolism: 1, 3
- Calvin cycle/Pentose phosphate pathway: 1, 1
- Hydrogen production: 1, 2
- Teichoic acid biosynthesis: 1, 1
- Citrate cycle (TCA cycle): 1, 1
- Fatty acid elongation: 1, 8
- Laminarine Metabolism: 1, 1
- Cofactor and Prosthetic Group Biosynthesis, Terpenoid backbone biosynthesis: 1, 1
- Inositol phosphate metabolism: 1, 1
- 1 2 Propanediol Catabolism: 1, 2
- Inositol Metabolism: 1, 1
- Cofactor biosynthesis: Folate biosynthesis: 1, 1
- Other: 1, 0
- NO3 transport: 1, 1
- Porphyrin and chlorophyll metabolism: 1, 1
- Aromatic Compounds Degradation, Phenylacetyl CoA Catabolom: 1, 1
- Pyruvate metabolism/TCA Reactions: 1, 1
- Glyoxylate Biosynthesis: 1, 0
- Aromatic Compounds Degradation, Homogentisate pathway: 1, 0
- Phosphonate and phosphate metabolism: 1, 2
- CoA Biosynthesis: 1, 1
- Translation: 1, 2
- Raffinose Metabolism: 1, 0
- siderophore biosynthesis: 1, 1
- superoxide radicals degradation: 1, 1
- FUM transport: 1, 1
- Sulfur Cysteine and methionine metabolism: 1, 1
- UREA CYCLE: 1, 1

Biomass reaction Biomass reaction: 0.000223 10-Formyltetrahydrofolate + 0.513689 L-Alanine + 0.000223 S-Adenosyl-L-methionine + 0.295792 L-Arginine + 0.241055 L-Asparagine + 0.241055 L-Aspartate + 54.1248 ATP + 0.005205 Calcium + 0.005205 Chloride + 0.000576 Coenzyme A + 0.0001 Co2+ + 0.133508 CTP + 0.000709 Copper + 0.09158 L-Cysteine + 0.026166 DATP + 0.027017 DCTP + 0.027017 DGTP + 0.026166 DTTP + 0.000223 Flavin adenine dinucleotide oxidized + 0.006715 Fe2+ + 0.007808 Iron (Fe3+) + 0.26316 L-Glutamine + 0.26316 L-Glutamate + 0.612638 Glycine + 0.215096 GTP + 48.6015 H2O + 0.094738 L-Histidine + 0.290529 L-Isoleucine + 0.195193 Potassium + 0.450531 L-Leucine + 0.343161 L-Lysine + 0.153686 L-Methionine + 0.008675 Magnesium + 0.000223 5,10-Methylenetetrahydrofolate + 0.000691 Manganese + 0.0001 Menaquinol 8 + 0.001831 Nicotinamide adenine dinucleotide + 0.000447 Nicotinamide adenine dinucleotide phosphate + 0.185265 L-Phenylalanine + 0.221055 L-Proline + 0.000223 Pyridoxal 5'-phosphate + 0.000223 Riboflavin C17H20N4O6 + 0.215792 L-Serine + 0.004338 Sulfate + 0.000223 5,6,7,8-Tetrahydrofolate + 0.000223 Thiamine diphosphate + 0.253687 L-Threonine + 0.056843 L-Tryptophan + 0.137896 L-Tyrosine + 0.1 Undecaprenyl-diphospho-N-acetylmuramoyl-(N-acetylglucosamine)-L-ala-D-glu-meso-2,6-diaminopimeloyl-D-ala-D-ala + 0.144104 UTP + 0.423162 L-Valine + 0.000341 Zinc => 53.95 ADP + 53.95 H+ + 53.9457 Phosphate + 0.773903 Diphosphate